Vitamin B2 metabolism in Campylobacter jejuni subsp jejuni LMG 23264
Subsystem of AGORA2 Campylobacter jejuni subsp jejuni LMG 23264, a genome-scale metabolic model of Campylobacter jejuni subsp jejuni LMG 23264, version 2.01. It holds 11 reactions and 11 genes.

reaction | equation | compartment | EC | gene rule | PMID
3,4-Dihydroxy-2-butanone-4-phosphate synthase | D-ribulose 5-phosphate(2-) => 3,4-dihydroxy-2-butanone 4-phosphate + Formate + H+ | cytosol | 4.1.99.12 | 889243.3.9_6.peg | -
riboflavin synthase | 4-(1-D-Ribitylamino)-5-aminouracil + 3,4-dihydroxy-2-butanone 4-phosphate => 6,7-Dimethyl-8-(1-D-ribityl)lumazine + 2 H2O + phosphate | cytosol | 2.5.1.9 | 889243.3.1185_8.peg | -
riboflavin synthase | 2 6,7-Dimethyl-8-(1-D-ribityl)lumazine => 4-(1-D-Ribitylamino)-5-aminouracil + Riboflavin | cytosol | 2.5.1.9 | 889243.3.1305_10.peg | -
Riboflavin Kinase | ATP + Riboflavin => ADP + FMN + H+ | cytosol | 2.7.1.26 | 889243.3.1351_17_19.peg | -
FMN Adenylyltransferase | ATP + FMN + H+ => FAD + Diphosphate | cytosol | 2.7.7.2 | 889243.3.1351_17_19.peg | -
diaminohydroxyphosphoribosylaminopryrimidine deaminase (25drapp) | 2,5-Diamino-6-(ribosylamino)-4-(3H)-pyrimidinone 5-phosphate + H2O + H+ => 5-Amino-6-(5-phosphoribosylamino)uracil + Ammonium | cytosol | 3.5.4.26 | 889243.3."273_2_5.peg or 889243.3.711_4".peg | -
5-amino-6-(5-phosphoribosylamino)uracil reductase | 5-Amino-6-(5-phosphoribosylamino)uracil + H+ + NADPH => 5-Amino-6-(5-phosphoribitylamino)uracil + NADP+ | cytosol | 1.1.1.193 | 889243.3.273_2_5.peg | -
pyrimidine phosphatase | 5-Amino-6-(5-phosphoribitylamino)uracil + H2O => 4-(1-D-Ribitylamino)-5-aminouracil + phosphate | cytosol | 3.1.3.- | - | -
GTP cyclohydrolase II | GTP + 3 H2O => 2,5-Diamino-6-hydroxy-4-(5-phosphoribosylamino)-pyrimidine + Formate + 2 H+ + Diphosphate | cytosol | 3.5.4.25 | 889243.3."481.peg or 889243.3.9_6".peg | -
diaminohydroxyphosphoribosylaminopyrimidine deaminase | 2,5-Diamino-6-hydroxy-4-(5-phosphoribosylamino)-pyrimidine + H2O + H+ => 5-Amino-6-(5-phosphoribosylamino)uracil + Ammonium | cytosol | 3.5.4.26 | CJE110_RS07825 and CJE110_RS07825 | -
GTP diphosphokinase | ATP + GTP => AMP + Guanosine 3-diphosphate 5-triphosphate + H+ | cytosol | 2.7.6.5 | CJE110_RS03045 | -